Pathway: Cyanoamino acid metabolism - Burkholderia thailandensis 2002721643
KEGG pathway bthl00460
Organism: Burkholderia thailandensis 2002721643 (Prokaryotes > Bacteria > Betaproteobacteria > Burkholderia)
The steps and any description are KEGG's general ones. This genome's genes are matched to them by orthology.
Class: Metabolism > Metabolism of other amino acids

## Reactions
L-Asparagine => L-Aspartate. L-Asparagine + H2O <=> L-Aspartate + Ammonia (R00485, EC 3.5.1.1). Catalysed by L-asparaginase: BG87_2070; L-asparaginase / beta-aspartyl-peptidase: BG87_3855.
3-Cyano-L-alanine => gamma-Glutamyl-beta-cyanoalanine. 3-Cyano-L-alanine + L-Glutamate <=> gamma-Glutamyl-beta-cyanoalanine + H2O (R03970, EC 2.3.2.2). Catalysed by gamma-glutamyltranspeptidase / glutathione hydrolase: BG87_153, BG87_3290, ggt (BG87_3875).
3-Aminopropiononitrile => gamma-Glutamyl-beta-aminopropiononitrile. 3-Aminopropiononitrile + L-Glutamate <=> gamma-Glutamyl-beta-aminopropiononitrile + H2O (R03971, EC 2.3.2.2). Catalysed by gamma-glutamyltranspeptidase / glutathione hydrolase: BG87_153, BG87_3290, ggt.
Dhurrin => (S)-4-Hydroxymandelonitrile. Dhurrin + H2O <=> (S)-4-Hydroxymandelonitrile + beta-D-Glucose (R10035, EC 3.2.1.21). Catalysed by beta-glucosidase: BG87_3467.
Glycine <=> L-Serine. 5,10-Methylenetetrahydrofolate + Glycine + H2O <=> Tetrahydrofolate + L-Serine (R00945, EC 2.1.2.1). Catalysed by glycine hydroxymethyltransferase: BG87_1267, glyA2 (BG87_4609).
Prunasin => Mandelonitrile. Prunasin + H2O <=> Mandelonitrile + D-Glucose (R02558, EC 3.2.1.21). Catalysed by beta-glucosidase: BG87_3467.
Amygdalin => Prunasin. Prunasin + D-Glucose <=> Amygdalin + H2O (R02985, EC 3.2.1.21). Catalysed by beta-glucosidase: BG87_3467.
Lotaustralin => (2R)-2-Hydroxy-2-methylbutanenitrile. Lotaustralin + H2O <=> (2R)-2-Hydroxy-2-methylbutanenitrile + beta-D-Glucose (R10039, EC 3.2.1.21). Catalysed by beta-glucosidase: BG87_3467.
Linamarin => Acetone cyanohydrin. Linamarin + H2O <=> Acetone cyanohydrin + beta-D-Glucose (R10040, EC 3.2.1.21). Catalysed by beta-glucosidase: BG87_3467.
